One subsystem of Path2Models BMID000000141499, a genome-scale metabolic model of Mannheimia succiniciproducens (strain MBEL55E): 3 reactions and 3 genes.
The model assigns no subsystems; reactions are grouped by the KEGG pathway of their KEGG reaction, so a group may be only a fragment of its pathway. Arrows are two-way because the pipeline did not curate directions.

reaction | equation | compartment | EC | gene rule | PMID
2-Oxoadipate:lipoamde 2-oxidoreductase(decarboxylating and acceptor-succinylating) | 2 H(+) + 2-oxoadipate(2-) + Enzyme N6-(lipoyl)lysine <-> CO(2) + [Dihydrolipoyllysine-residue succinyltransferase] S-glutaryldihydrolipoyllysine | intracellular | 1.2.4.2 | MS1355 | -
Glutaryl-CoA:dihydrolipoamide S-succinyltransferase | dihydrolipoylprotein + glutaryl-CoA(5-) <-> CoA + [Dihydrolipoyllysine-residue succinyltransferase] S-glutaryldihydrolipoyllysine | intracellular | 2.3.1.61 | MS1354 | -
4-Trimethylammoniobutanal:NAD+ 1-oxidoreductase | H2O + NAD(+) + 4-trimethylammoniobutanal <-> 2 H(+) + NADH(2-) + 4-(trimethylammonio)butanoate | intracellular | 1.2.1.3, 1.2.1.47 | MS2132 | -

Subsystem: Lysine degradation